One subsystem of blankName (saracardoso/Metabolic_Models), a genome-scale metabolic model of Homo sapiens: 62 reactions and 22 genes.

1. MAR00709, EC 3.1.2.2, 3.1.2.22
   H2O + palmitoyl-CoA → CoA + H+ + palmitate  (peroxisome)
   Genes: ACOT7 or ACOT2 or PPT1 or BAAT or ACOT4 or ACOT1 or ACOT6 or PPT2 or EGFL8
   Evidence: PMID 10092594, 6151837 Closed in the default model.

2. MAR02172, EC 3.1.2.14, 3.1.2.21
   dodecanoyl-[ACP] + H2O → [ACP] + H+ + lauric acid  (cytosol)
   Genes: OLAH or FASN Closed in the default model.

3. MAR02150, EC 2.3.1.85
   [ACP] + acetyl-CoA → acetyl-[ACP] + CoA  (cytosol)
   Genes: FASN
   Evidence: PMID 11750882, 4452359, 6137188, 7567999, 7834997, 8962082 Closed in the default model.

4. MAR02151, EC 2.3.1.85, 2.3.1.39
   [ACP] + malonyl-CoA → CoA + malonyl-[ACP]  (cytosol)
   Genes: MCAT or FASN
   Evidence: PMID 11750882, 12882974, 4452359, 6137188, 7567999, 7834997, 8962082 Closed in the default model.

5. 3-Oxoacyl-Acp Synthase, Mitochondrial Polyunsaturated Fatty Acid Biosynthesis, EC 2.3.1.85
   H+ + hexadecanoyl-[ACP] + malonyl-[ACP] → [ACP] + CO2 + 3-Oxostearoyl-ACP  (cytosol)
   Genes: OXSM
   Evidence: PMID 11750882, 4452359, 6137188, 7567999, 7834997, 8962082 Closed in the default model.

6. Fatty Acid Synthase Polyunsaturated Fatty Acid Biosynthesis, EC 2.3.1.85
   H+ + NADPH + 3-Oxostearoyl-ACP → NADP+ + 3-Hydroxystearoyl-ACP  (cytosol)
   Genes: FASN
   Evidence: PMID 11750882, 4452359, 6137188, 7567999, 7834997, 8962082 Closed in the default model.

7. Fatty Acid Synthase Polyunsaturated Fatty Acid Biosynthesis, EC 2.3.1.85
   3-Hydroxystearoyl-ACP → H2O + (2E)-Octadecenoyl-ACP  (cytosol)
   Genes: FASN
   Evidence: PMID 7567999 Closed in the default model.

8. Fatty Acid Synthase Polyunsaturated Fatty Acid Biosynthesis, EC 2.3.1.85
   H+ + NADPH + (2E)-Octadecenoyl-ACP → NADP+ + Stearoyl-ACP  (cytosol)
   Genes: FASN
   Evidence: PMID 7567999 Closed in the default model.

9. Oleoyl-Acp Hydrolase, EC 2.3.1.85
   H2O + Stearoyl-ACP → [ACP] + H+ + stearate  (cytosol)
   Genes: OLAH
   Evidence: PMID 7567999 Closed in the default model.

10. MAR02177, EC 3.1.2.14, 2.3.1.85
   H2O + tetradecanoyl-[ACP] → [ACP] + H+ + myristic acid  (cytosol)
   Genes: OLAH or FASN Closed in the default model.

11. MAR02182, EC 3.1.2.14, 2.3.1.85
   H2O + hexadecanoyl-[ACP] → [ACP] + H+ + palmitate  (cytosol)
   Genes: OLAH or FASN
   Evidence: PMID 7567999 Closed in the default model.

12. Fas180, EC 2.7.1.91
   3 H+ + malonyl-CoA + 2 NADPH + palmitate → CO2 + CoA + H2O + 2 NADP+ + stearate  (cytosol)
   Evidence: PMID 22041191 Closed in the default model.

13. MAR02248, EC 3.1.2.14, 2.3.1.85
   H2O + tridecanoyl-[ACP] → [ACP] + H+ + tridecylic acid  (cytosol)
   Genes: OLAH or FASN Closed in the default model.

14. MAR02253, EC 3.1.2.14, 2.3.1.85
   H2O + pentadecanoyl-[ACP] → [ACP] + H+ + pentadecylic acid  (cytosol)
   Genes: OLAH or FASN Closed in the default model.

15. MAR02258, EC 3.1.2.14, 2.3.1.85
   H2O + heptadecanoyl-[ACP] → [ACP] + H+ + margaric acid  (cytosol)
   Genes: OLAH or FASN Closed in the default model.

16. Fatty Acyl Coenzyme A Desaturase (N-C18:2CoA -> N-C18:3CoA), EC 1.14.19.1
   H+ + linolenoyl-CoA + NADH + O2 → (6Z,9Z,12Z,15Z)-octadecatetraenoyl-CoA + 2 H2O + NAD+  (cytosol)
   Genes: FADS2 Closed in the default model.

17. Fatty-Acyl Coenzyme A Elongation (N-C20:4CoA), EC 2.3.1.86
   (6Z,9Z,12Z,15Z)-octadecatetraenoyl-CoA + 5 H+ + malonyl-CoA + 4 NADPH + O2 → (8Z,11Z,14Z,17Z)-eicosatetraenoyl-CoA + CO2 + CoA + 3 H2O + 4 NADP+  (cytosol)
   Genes: ELOVL5 or ELOVL4 or ELOVL6 or ELOVL2
   Evidence: PMID 11138005, 15189125 Closed in the default model.

18. Fatty Acyl Coenzyme A Desaturase (N-C20:4CoA -> N-C20:5CoA), EC 1.14.19.1
   (8Z,11Z,14Z,17Z)-eicosatetraenoyl-CoA + H+ + NADH + O2 → (5Z,8Z,11Z,14Z,17Z)-eicosapentaenoyl-CoA + 2 H2O + NAD+  (cytosol)
   Genes: FADS1 Closed in the default model.

19. Fatty-Acyl Coenzyme A Elongation (N-C20:5CoA), EC 2.3.1.86
   (5Z,8Z,11Z,14Z,17Z)-eicosapentaenoyl-CoA + 5 H+ + malonyl-CoA + 4 NADPH + O2 → (7Z,10Z,13Z,16Z,19Z)-docosapentaenoyl-CoA + CO2 + CoA + 3 H2O + 4 NADP+  (cytosol)
   Genes: ELOVL5 or ELOVL4 or ELOVL6 or ELOVL2
   Evidence: PMID 11138005, 15189125 Closed in the default model.

20. Fatty Acyl Coenzyme A Desaturase (N-C18:2CoA -> N-C18:3CoA), EC 1.14.99.25
   H+ + linoleoyl-CoA + NADH + O2 → gamma-linolenoyl-CoA + 2 H2O + NAD+  (cytosol)
   Genes: FADS2 or FADS1

21. Fatty-Acyl Coenzyme A Elongation (N-C18:3CoA), EC 2.3.1.86
   gamma-linolenoyl-CoA + 5 H+ + malonyl-CoA + 4 NADPH + O2 → CO2 + CoA + dihomo-gamma-linolenoyl-CoA + 3 H2O + 4 NADP+  (cytosol)
   Genes: ELOVL5 or ELOVL4 or ELOVL6 or ELOVL2
   Evidence: PMID 11138005, 15189125 Closed in the default model.

22. Fatty Acyl Coenzyme A Desaturase (N-C20:3CoA -> N-C20:4CoA), EC 1.14.19.1
   dihomo-gamma-linolenoyl-CoA + H+ + NADH + O2 → arachidonyl-CoA + 2 H2O + NAD+  (cytosol)
   Genes: FADS1 Closed in the default model.

23. Fatty-Acyl Coenzyme A Elongation (N-C20:4CoA), EC 2.3.1.86
   arachidonyl-CoA + 5 H+ + malonyl-CoA + 4 NADPH + O2 → (7Z,10Z,13Z,16Z)-docosatetraenoyl-CoA + CO2 + CoA + 3 H2O + 4 NADP+  (cytosol)
   Genes: ELOVL5 or ELOVL4 or ELOVL6 or ELOVL2
   Evidence: PMID 11138005, 15189125 Closed in the default model.

24. Fatty Acyl Coenzyme A Desaturase (N-C22:4CoA -> N-C22:5CoA), EC 1.14.19.1
   H+ + NADH + O2 + (7Z,10Z,13Z,16Z)-docosatetraenoyl-CoA → (4Z,7Z,10Z,13Z,16Z)-docosapentaenoyl-CoA + 2 H2O + NAD+  (peroxisome)

25. Fatty Acyl Coenzyme A Desaturase (N-C22:5CoA -> N-C22:6CoA), EC 1.14.19.1
   H+ + NADH + O2 + (7Z,10Z,13Z,16Z,19Z)-docosapentaenoyl-CoA → (4Z,7Z,10Z,13Z,16Z,19Z)-docosahexaenoyl-CoA + 2 H2O + NAD+  (peroxisome)

26. Fatty Acyl Coenzyme A Synthase (N-C8:0CoA), Lumped Reaction, EC 2.3.1.86
   acetyl-CoA + 9 H+ + 3 malonyl-CoA + 6 NADPH → 3 CO2 + 3 CoA + 3 H2O + 6 NADP+ + octanoyl-CoA  (cytosol)
   Genes: FASN
   Evidence: PMID 11756679, 15507492, 2669958 Closed in the default model.

27. Fatty Acyl Coenzyme A Synthase (N-C10:0CoA), EC 2.3.1.86
   3 H+ + malonyl-CoA + 2 NADPH + octanoyl-CoA → CO2 + CoA + decanoyl-CoA + H2O + 2 NADP+  (cytosol)
   Evidence: PMID 11756679, 15507492, 2669958 Closed in the default model.

28. Fatty-Acyl Coenzyme A Synthase (N-C12:0CoA), EC 2.3.1.86
   decanoyl-CoA + 3 H+ + malonyl-CoA + 2 NADPH → CO2 + CoA + H2O + lauroyl-CoA + 2 NADP+  (cytosol)
   Evidence: PMID 11756679, 15507492

29. Fatty-Acyl Coenzyme A Synthase (N-C14:0CoA), EC 2.3.1.86
   3 H+ + lauroyl-CoA + malonyl-CoA + 2 NADPH → CO2 + CoA + H2O + myristoyl-CoA + 2 NADP+  (cytosol)
   Evidence: PMID 11756679, 15507492, 2669958 Closed in the default model.

30. Fatty-Acyl Coenzyme A Synthase (N-C16:0CoA), EC 2.3.1.86
   3 H+ + malonyl-CoA + myristoyl-CoA + 2 NADPH → CO2 + CoA + H2O + 2 NADP+ + palmitoyl-CoA  (cytosol)
   Evidence: PMID 11756679, 15507492, 2669958 Closed in the default model.

31. Palmitoyl Coenzyme A Desaturase (N-C16:0CoA -> N-C16:1CoA), EC 1.14.19.1
   H+ + NADH + O2 + palmitoyl-CoA → 2 H2O + NAD+ + palmitoleoyl-CoA  (cytosol)
   Genes: SCD
   Evidence: PMID 14967823 Closed in the default model.

32. RE3241C, EC 2.3.1.16
   H+ + malonyl-CoA + palmitoleoyl-CoA → CO2 + CoA + 3-Oxo-Cis-9-Octadecenoyl Coenzyme A  (cytosol)
   Genes: ELOVL5 or ELOVL4 or ELOVL6 or ELOVL2
   Evidence: PMID 10970790 Closed in the default model.

33. RE3242C, EC 2.3.1.16
   H+ + NADPH + 3-Oxo-Cis-9-Octadecenoyl Coenzyme A → NADP+ + 3(S)-Hydroxy-Cis-9-Octadecenoyl Coenzyme A  (cytosol)
   Evidence: PMID 10970790 Closed in the default model.

34. RE3243C, EC 4.2.1.17
   3(S)-Hydroxy-Cis-9-Octadecenoyl Coenzyme A → H2O + Trans,Cis-2,9-Octadecadienoyl Coenzyme A  (cytosol)
   Evidence: PMID 10970790, 11567032, 2114179 Closed in the default model.

35. RE3244C, EC 5.1.99.4
   H+ + NADPH + Trans,Cis-2,9-Octadecadienoyl Coenzyme A → NADP+ + oleoyl-CoA  (cytosol)
   Evidence: PMID 10970790 Closed in the default model.

36. Fatty Acyl Coenzyme A Desaturase (N-C18:1CoA -> N-C18:2CoA), EC 1.14.99.25
   H+ + NADH + O2 + oleoyl-CoA → (6Z,9Z)-octadecadienoyl-CoA + 2 H2O + NAD+  (cytosol)
   Genes: FADS2 Closed in the default model.

37. Fatty-Acyl Coenzyme A Synthase (N-C18:0CoA), EC 2.3.1.86
   3 H+ + malonyl-CoA + 2 NADPH + palmitoyl-CoA → CO2 + CoA + H2O + 2 NADP+ + stearoyl-CoA  (cytosol)
   Evidence: PMID 11756679, 15507492, 2669958 Closed in the default model.

38. Stearoyl Coenzyme A Desaturase (N-C18:0CoA -> N-C18:1CoA), EC 1.14.19.1
   H+ + NADH + O2 + stearoyl-CoA → 2 H2O + NAD+ + oleoyl-CoA  (cytosol)
   Genes: SCD
   Evidence: PMID 14967823 Closed in the default model.

39. Stearoyl Coenzyme A Desaturase (N-C18:0CoA -> N-C18:1CoA), EC 1.14.19.1
   H+ + NADH + O2 + stearoyl-CoA → 2 H2O + NAD+ + 11-Octadecenoyl Coenzyme A  (cytosol)
   Genes: SCD
   Evidence: PMID 14967823

40. Fatty Acyl Coenzyme A Desaturase (N-C18:1CoA -> N-C18:2CoA), EC 1.14.19.1
   H+ + NADH + O2 + 11-Octadecenoyl Coenzyme A → (6Z,9Z)-octadecadienoyl-CoA + 2 H2O + NAD+  (cytosol)
   Genes: FADS2 Closed in the default model.

41. Stearoyl Coenzyme A Desaturase (N-C18:0CoA -> N-C18:1CoA), EC 1.14.19.1
   H+ + NADH + O2 + stearoyl-CoA → (2E)-octadecenoyl-CoA + 2 H2O + NAD+  (cytosol)
   Genes: SCD
   Evidence: PMID 14967823

42. Fatty Acyl Coenzyme A Desaturase (N-C18:1CoA -> N-C18:2CoA), EC 1.14.99.25
   (2E)-octadecenoyl-CoA + H+ + NADH + O2 → (6Z,9Z)-octadecadienoyl-CoA + 2 H2O + NAD+  (cytosol)
   Genes: FADS2 Closed in the default model.

43. Desaturation of Myristic Acid to 9-Tetradecenoic Acid, EC 1.14.19.1
   H+ + myristoyl-CoA + NADH + O2 → 2 H2O + NAD+ + Tetradecenoyl Coenzyme A (N-C14:1)  (cytosol)
   Genes: FADS2 Closed in the default model.

44. B-Ketoacyl Synthetase (Palmitate, N-C16:0), EC 2.3.1.85
   acetyl-CoA + 20 H+ + 7 malonyl-CoA + 14 NADPH → 7 CO2 + 8 CoA + 6 H2O + 14 NADP+ + palmitate  (cytosol)
   Evidence: PMID 11756679, 15507492, 2669958 Closed in the default model.

45. (3R)-3-Hydroxytetradecanoyl-[Acyl-Carrier-Protein]:NADP+ Oxidoreductase Fatty Acid Biosynthesis, EC 2.3.1.85
   HMA + NADP+ → 3-oxotetradecanoyl-[ACP] + H+ + NADPH  (cytosol)
   Genes: FASN
   Evidence: PMID 11750882, 4452359, 6137188, 7567999, 7834997, 8962082 Closed in the default model.

46. RE0569E
   H+ + malonyl-CoA + eicosanoyl-CoA → CO2 + CoA + 3-oxodocosanoyl-CoA  (extracellular)
   Genes: LOXL2
   Evidence: PMID 10479480 Closed in the default model.

47. RE3241R, EC 2.3.1.16
   H+ + malonyl-CoA + palmitoleoyl-CoA → CO2 + CoA + 3-Oxo-Cis-9-Octadecenoyl Coenzyme A  (endoplasmic reticulum)
   Genes: ELOVL5 or ELOVL1 or ELOVL6 or ELOVL2
   Evidence: PMID 10970790 Closed in the default model.

48. RE3242R, EC 4.2.1.17
   H+ + NADPH + 3-Oxo-Cis-9-Octadecenoyl Coenzyme A → NADP+ + 3(S)-Hydroxy-Cis-9-Octadecenoyl Coenzyme A  (endoplasmic reticulum)
   Genes: ELOVL1
   Evidence: PMID 10970790 Closed in the default model.

49. RE3243R, EC 4.2.1.17
   3(S)-Hydroxy-Cis-9-Octadecenoyl Coenzyme A → H2O + Trans,Cis-2,9-Octadecadienoyl Coenzyme A  (endoplasmic reticulum)
   Genes: ELOVL1
   Evidence: PMID 10970790, 11567032, 2114179 Closed in the default model.

50. RE3244R
   H+ + NADPH + Trans,Cis-2,9-Octadecadienoyl Coenzyme A → NADP+ + oleoyl-CoA  (endoplasmic reticulum)
   Genes: ELOVL1
   Evidence: PMID 10970790 Closed in the default model.

51. RE3224R
   H+ + malonyl-CoA + oleoyl-CoA → CO2 + CoA + 3-oxo-11-cis-eicosenoyl-CoA  (endoplasmic reticulum)
   Genes: ELOVL5 or ELOVL1 or ELOVL6 or ELOVL2
   Evidence: PMID 10970790 Closed in the default model.

52. RE3227R
   H+ + NADPH + 3-oxo-11-cis-eicosenoyl-CoA → NADP+ + 3(S)-hydroxy-11-cis-eicosenoyl-CoA  (endoplasmic reticulum)
   Genes: ELOVL1
   Evidence: PMID 10970790 Closed in the default model.

53. RE3228R
   3(S)-hydroxy-11-cis-eicosenoyl-CoA → H2O + trans,cis-2,11-eicosadienoyl-CoA  (endoplasmic reticulum)
   Genes: ELOVL1
   Evidence: PMID 10970790 Closed in the default model.

54. RE3229R
   H+ + NADPH + trans,cis-2,11-eicosadienoyl-CoA → (11Z)-eicosenoyl-CoA + NADP+  (endoplasmic reticulum)
   Genes: ELOVL1
   Evidence: PMID 10970790 Closed in the default model.

55. RE3225R
   (11Z)-eicosenoyl-CoA + H+ + malonyl-CoA → CO2 + CoA + 3-oxo-13cis-docosenoyl-CoA  (endoplasmic reticulum)
   Genes: ELOVL5 or ELOVL1 or ELOVL6 or ELOVL2
   Evidence: PMID 10970790 Closed in the default model.

56. RE3230R
   H+ + NADPH + 3-oxo-13cis-docosenoyl-CoA → NADP+ + 3(S)-hydroxy-13-cis-docosenoyl-CoA  (endoplasmic reticulum)
   Genes: ELOVL1
   Evidence: PMID 10970790 Closed in the default model.

57. RE3231R
   3(S)-hydroxy-13-cis-docosenoyl-CoA → H2O + trans,cis-2,13-docosadienoyl-CoA  (endoplasmic reticulum)
   Genes: ELOVL1
   Evidence: PMID 10970790 Closed in the default model.

58. RE3232R
   H+ + NADPH + trans,cis-2,13-docosadienoyl-CoA → (13Z)-docosenoyl-CoA + NADP+  (endoplasmic reticulum)
   Genes: ELOVL1
   Evidence: PMID 10970790 Closed in the default model.

59. RE3226R
   (13Z)-docosenoyl-CoA + H+ + malonyl-CoA → CO2 + CoA + 3-oxo-cis-15-tetracosaenoyl-CoA  (endoplasmic reticulum)
   Genes: ELOVL5 or ELOVL1 or ELOVL6 or ELOVL2
   Evidence: PMID 10970790 Closed in the default model.

60. RE3234R, EC 1.1.1.35
   H+ + NADPH + 3-oxo-cis-15-tetracosaenoyl-CoA → NADP+ + 3(S)-hydroxy-cis-15-tetracosaenoyl-CoA  (endoplasmic reticulum)
   Genes: ELOVL1
   Evidence: PMID 10970790 Closed in the default model.

61. RE3235R, EC 1.1.1.35
   3(S)-hydroxy-cis-15-tetracosaenoyl-CoA → H2O + trans,cis-2,15-tetracosadienoyl-CoA  (endoplasmic reticulum)
   Genes: ELOVL1
   Evidence: PMID 10970790 Closed in the default model.

62. RE3236R
   H+ + NADPH + trans,cis-2,15-tetracosadienoyl-CoA → (15Z)-tetracosenoyl-CoA + NADP+  (endoplasmic reticulum)
   Genes: ELOVL1
   Evidence: PMID 10970790 Closed in the default model.

Genes: ACOT7, ACOT2, PPT1, BAAT, ACOT4, ACOT1, ACOT6, PPT2, EGFL8, FASN, MCAT, OLAH, SCD, FADS2, FADS1, ELOVL5, ELOVL4, ELOVL6, ELOVL2, OXSM, LOXL2, ELOVL1

Subsystem: Fatty acid biosynthesis